One subsystem of Betaproteobacteria_bacterium (AuReMe/HoloInteract), a genome-scale metabolic model of Betaproteobacteria bacterium: 5 reactions and 3 genes.

reaction | equation | compartment | EC | gene rule | PMID
IMP dehydrogenase | IMP + H2O + NAD+ <-> XMP + NADH + H+ | cytosol | - | IPN24_15125 | -
5'-nucleotidase | XMP + H2O -> xanthosine + phosphate | cytosol | - | IPN24_07075 | -
5'-nucleotidase | IMP + H2O -> inosine + phosphate | cytosol | - | IPN24_07075 | -
xanthine dehydrogenase small subunit | hypoxanthine + NAD+ + H2O -> xanthine + NADH + H+ | cytosol | - | IPN24_05190 | -
xanthine dehydrogenase small subunit | xanthine + NAD+ + H2O <-> urate + NADH + H+ | cytosol | - | IPN24_05190 | -

Subsystem: adenosine nucleotides degradation I